A KEGG organism pathway
Organism: Rhodococcus sp. PBTS 1 (Prokaryotes > Bacteria > Actinomycetota > Rhodococcus)
The steps and any description are KEGG's general ones. This genome's genes are matched to them by orthology.

Reaction sequence 1
Step 1: L-Aspartate => 4-Phospho-L-aspartate. ATP + L-Aspartate <=> ADP + 4-Phospho-L-aspartate (R00480, EC 2.7.2.4). Catalysed by aspartate kinase: ask (A3Q40_03505).
Step 2: 4-Phospho-L-aspartate => L-Aspartate 4-semialdehyde. L-Aspartate 4-semialdehyde + Orthophosphate + NADP+ <=> 4-Phospho-L-aspartate + NADPH + H+ (R02291, EC 1.2.1.11). Catalysed by aspartate-semialdehyde dehydrogenase: asd (A3Q40_03504).
Step 3: L-Aspartate 4-semialdehyde <=> L-Homoserine. L-Homoserine + NAD+ <=> L-Aspartate 4-semialdehyde + NADH + H+ (R01773, EC 1.1.1.3). Catalysed by homoserine dehydrogenase: hom (A3Q40_00802). Alternatively: L-Homoserine + NADP+ <=> L-Aspartate 4-semialdehyde + NADPH + H+ (R01775, EC 1.1.1.3). Catalysed by homoserine dehydrogenase: hom.
Step 4: L-Homoserine => O-Phospho-L-homoserine. ATP + L-Homoserine <=> ADP + O-Phospho-L-homoserine (R01771, EC 2.7.1.39). Catalysed by homoserine kinase: thrB (A3Q40_00803).
Step 5: O-Phospho-L-homoserine => L-Threonine. O-Phospho-L-homoserine + H2O <=> L-Threonine + Orthophosphate (R01466, EC 4.2.3.1). Catalysed by threonine synthase: thrC (A3Q40_03921).

Reaction sequence 2
Step 1: L-Aspartate => 4-Phospho-L-aspartate. Reaction R00480 (ask), as in step 1 of reaction sequence 1.
Step 2: 4-Phospho-L-aspartate => L-Aspartate 4-semialdehyde. Reaction R02291 (asd), as in step 2 of reaction sequence 1.
Step 3: L-Aspartate 4-semialdehyde => L-2,4-Diaminobutanoate. L-Glutamate + L-Aspartate 4-semialdehyde <=> 2-Oxoglutarate + L-2,4-Diaminobutanoate (R06977, EC 2.6.1.76). Catalysed by diaminobutyrate-2-oxoglutarate transaminase: ectB (A3Q40_01018).
Step 4: L-2,4-Diaminobutanoate => N(gamma)-Acetyldiaminobutyrate. L-2,4-Diaminobutanoate + Acetyl-CoA <=> N(gamma)-Acetyldiaminobutyrate + CoA (R06978, EC 2.3.1.178). Catalysed by L-2,4-diaminobutyric acid acetyltransferase: ectA (A3Q40_01019).
Step 5: N(gamma)-Acetyldiaminobutyrate => Ectoine. N(gamma)-Acetyldiaminobutyrate <=> H2O + Ectoine (R06979, EC 4.2.1.108). Catalysed by L-ectoine synthase: ectC (A3Q40_01017).

Reaction sequence 3
Step 1: 3-Phospho-D-glycerate <=> 3-Phosphonooxypyruvate. 3-Phospho-D-glycerate + NAD+ <=> 3-Phosphonooxypyruvate + NADH + H+ (R01513, EC 1.1.1.95). Catalysed by D-3-phosphoglycerate dehydrogenase / 2-oxoglutarate reductase: serA (A3Q40_01305).
Step 2: 3-Phosphonooxypyruvate <=> O-Phospho-L-serine. O-Phospho-L-serine + 2-Oxoglutarate <=> 3-Phosphonooxypyruvate + L-Glutamate (R04173, EC 2.6.1.52). Catalysed by phosphoserine aminotransferase: serC (A3Q40_02734).
Step 3: O-Phospho-L-serine => L-Serine. O-Phospho-L-serine + H2O <=> L-Serine + Orthophosphate (R00582, EC 3.1.3.3). Catalysed by phosphoserine phosphatase: serB_2 (A3Q40_01273).

Reaction sequence 4
Step 1: Glycine + Lipoylprotein <=> [Protein]-S8-aminomethyldihydrolipoyllysine + CO2 (R03425, EC 1.4.4.2). Catalysed by glycine cleavage system P protein (glycine dehydrogenase): gcvP (A3Q40_01813).
Step 2: [Protein]-S8-aminomethyldihydrolipoyllysine + Tetrahydrofolate <=> Dihydrolipoylprotein + 5,10-Methylenetetrahydrofolate + Ammonia (R04125, EC 2.1.2.10). Catalysed by glycine cleavage system T protein (aminomethyltransferase): gcvT_1 (A3Q40_01159).
Step 3: Dihydrolipoylprotein => Lipoylprotein. Dihydrolipoylprotein + NAD+ <=> Lipoylprotein + NADH + H+ (R03815, EC 1.8.1.4). Catalysed by dihydrolipoyl dehydrogenase: lpdC (A3Q40_00189).
Step 4: From the substrate of step 2: Glycine + Tetrahydrofolate => Ammonia + 5,10-Methylenetetrahydrofolate. Glycine + Tetrahydrofolate + NAD+ <=> 5,10-Methylenetetrahydrofolate + Ammonia + CO2 + NADH + H+ (R01221, EC 1.4.1.27). Catalysed by glycine cleavage system P protein (glycine dehydrogenase): gcvP; dihydrolipoyl dehydrogenase: lpdC; glycine cleavage system T protein (aminomethyltransferase): gcvT_1; glycine cleavage system H protein: gcvH (A3Q40_01818).

Further reactions
  Glycine <=> L-Serine. 5,10-Methylenetetrahydrofolate + Glycine + H2O <=> Tetrahydrofolate + L-Serine (R00945, EC 2.1.2.1). Catalysed by glycine hydroxymethyltransferase: glyA1 (A3Q40_02389).
  L-Serine => Pyruvate. L-Serine <=> Pyruvate + Ammonia (R00220, EC 4.3.1.19). Catalysed by threonine dehydratase: ilvA (A3Q40_01244), tdcB (A3Q40_02402).
  L-Serine + L-Homocysteine => L-Cystathionine. L-Serine + L-Homocysteine <=> L-Cystathionine + H2O (R01290, EC 4.2.1.22). Catalysed by cystathionine beta-synthase: cbs (A3Q40_02404).
  Betaine aldehyde => Betaine. Betaine aldehyde + NAD+ + H2O <=> Betaine + NADH + 2 H+ (R02565, EC 1.2.1.8). Catalysed by betaine-aldehyde dehydrogenase: gbsA (A3Q40_01428).
  Betaine aldehyde => Betaine. Betaine aldehyde + NADP+ + H2O <=> Betaine + NADPH + 2 H+ (R02566, EC 1.2.1.8). Catalysed by betaine-aldehyde dehydrogenase: gbsA.
  L-Threonine <=> Glycine. L-Threonine <=> Glycine + Acetaldehyde (R00751, EC 4.1.2.48). Catalysed by threonine aldolase: ltaA (A3Q40_02847).
  Aminoacetone => Methylglyoxal. Aminoacetone + H2O + Oxygen <=> Methylglyoxal + Ammonia + Hydrogen peroxide (R02529, EC 1.4.3.4). Catalysed by monoamine oxidase: puo (A3Q40_00164).
  Glycine <=> L-Allothreonine. L-Allothreonine <=> Glycine + Acetaldehyde (R06171, EC 4.1.2.48). Catalysed by threonine aldolase: ltaA.
  L-Threonine => 2-Oxobutanoate. L-Threonine <=> 2-Oxobutanoate + Ammonia (R00996, EC 4.3.1.19). Catalysed by threonine dehydratase: ilvA, tdcB.
  L-Serine => L-Cysteine. L-Serine + Hydrogen sulfide <=> L-Cysteine + H2O (R00891, EC 4.2.1.22). Catalysed by cystathionine beta-synthase: cbs.
  L-Serine => Phosphatidylserine. CDP-diacylglycerol + L-Serine <=> CMP + Phosphatidylserine (R01800, EC 2.7.8.8). Catalysed by CDP-diacylglycerol---serine O-phosphatidyltransferase: A3Q40_00128.
  L-Serine => L-Tryptophan. L-Serine + Indoleglycerol phosphate <=> L-Tryptophan + D-Glyceraldehyde 3-phosphate + H2O (R02722, EC 4.2.1.20). Catalysed by tryptophan synthase alpha chain: trpA (A3Q40_01910); tryptophan synthase beta chain: trpB (A3Q40_01911).
  D-Glycerate => 2-Phospho-D-glycerate. D-Glycerate + ATP <=> 2-Phospho-D-glycerate + ADP (R08572, EC 2.7.1.165). Catalysed by glycerate 2-kinase: garK (A3Q40_00654).
  2-Phospho-D-glycerate <=> 3-Phospho-D-glycerate (R01518, EC 5.4.2.11). Catalysed by 2,3-bisphosphoglycerate-dependent phosphoglycerate mutase: gpmA_1 (A3Q40_00243).

Compounds on the reference map, across all species
CO2; Ammonia; Pyruvate; Glycine; Glyoxylate; L-Aspartate; L-Serine; L-Tryptophan; L-Cysteine; Tetrahydrofolate; 2-Oxobutanoate; Choline; 5,10-Methylenetetrahydrofolate; Hydroxypyruvate; L-Threonine; 3-Phospho-D-glycerate; Sarcosine; D-Glycerate; L-Homoserine; Creatine; 5-Aminolevulinate; L-Aspartate 4-semialdehyde; Methylglyoxal; Betaine aldehyde; Guanidinoacetate; 2-Phospho-D-glycerate; Betaine; D-Serine; 1,3-Diaminopropane; O-Phospho-L-serine; N,N-Dimethylglycine; O-Phospho-L-homoserine; [Protein]-S8-aminomethyldihydrolipoyllysine; Aminoacetone; Lipoylprotein; L-Cystathionine; Phosphatidylserine; Dihydrolipoylprotein; 4-Phospho-L-aspartate; (R)-1-Aminopropan-2-ol; 3-Phosphonooxypyruvate; L-2,4-Diaminobutanoate; L-2-Amino-3-oxobutanoic acid; L-Allothreonine; Ectoine; N(gamma)-Acetyldiaminobutyrate; 5-Hydroxyectoine; N(alpha)-Acetyl-L-2,4-diaminobutyrate

Name of this pathway: Glycine, serine and threonine metabolism - Rhodococcus sp. PBTS 1
KEGG pathway rhu00260
Class: Metabolism > Amino acid metabolism

Serine is derived from 3-phospho-D-glycerate, an intermediate of glycolysis, and glycine is derived from serine. Threonine is an essential amino acid, which animals cannot synthesize. In bacteria and plants, threonine is derived from aspartate.

Modules complete in this genome
  Serine biosynthesis, glycerate-3P => serine (M00020)
  Ectoine biosynthesis, aspartate => ectoine (M00033)
  Threonine biosynthesis, aspartate => homoserine => threonine (M00018)
  Glycine cleavage system (M00621)

Related pathways
  Glycolysis / Gluconeogenesis; Citrate cycle (TCA cycle); Purine metabolism; Alanine, aspartate and glutamate metabolism; Cysteine and methionine metabolism; Valine, leucine and isoleucine biosynthesis; Lysine biosynthesis; Arginine and proline metabolism; Cyanoamino acid metabolism; D-Amino acid metabolism; Glycerophospholipid metabolism; Pyruvate metabolism; Glyoxylate and dicarboxylate metabolism; Propanoate metabolism; Methane metabolism; Porphyrin metabolism; Sulfur metabolism
